One subsystem of Oxford Tomato Core Model (cropsinsilico/ODE_FBA_Photosynthesis2021), a genome-scale metabolic model of an organism or community that the file does not name: 8 reactions.

1. MALATE-DEH-RXN:Malate dehydrogenase, EC 1.1.1.37
   L-Malate + NAD ⇌ NADH + OXALACETIC_ACID + H+  (cytoplasm)

2. ASPAMINOTRANS-RXN:Aspartate aminotransferase, EC 2.6.1.1
   2-KETOGLUTARATE + L-ASPARTATE ⇌ L-Glutamate + OXALACETIC_ACID  (cytoplasm)

3. ASPAMINOTRANS-RXN:Aspartate aminotransferase, EC 2.6.1.1
   2-KETOGLUTARATE + L-ASPARTATE ⇌ OXALACETIC_ACID + L-Glutamate  (mitochondrion)

4. MALATE-DEH-RXN:Malate dehydrogenase, EC 1.1.1.37
   L-Malate + NAD ⇌ NADH + OXALACETIC_ACID + H+  (mitochondrion)

5. ASPAMINOTRANS-RXN:Aspartate aminotransferase, EC 2.6.1.1
   L-ASPARTATE + 2-KETOGLUTARATE ⇌ OXALACETIC_ACID + L-Glutamate  (plastid)

6. MALATE-DEH-RXN:Malate dehydrogenase, EC 1.1.1.37
   L-Malate + NAD ⇌ H+ + OXALACETIC_ACID + NADH  (plastid)

7. ASPAMINOTRANS-RXN:Aspartate aminotransferase, EC 2.6.1.1
   L-ASPARTATE + 2-KETOGLUTARATE ⇌ OXALACETIC_ACID + L-Glutamate  (peroxisome)

8. MALATE-DEH-RXN:Malate dehydrogenase, EC 1.1.1.37
   L-Malate + NAD ⇌ H+ + NADH + OXALACETIC_ACID  (peroxisome)

Subsystem: aspartate degradation II